Core_model_1_0_0_alpha (Subasree514/Flux_Simulations): L-phenylalanine biosynthesis II
Organism: an organism or community that the file does not name
3 reactions.

- Chorismate => Prephenate in the plastid. CHORISMATEMUT-RXN:Chorismate mutase (EC 5.4.99.5), no gene assigned.
- Prephenate + L-Glutamate => 2-KETOGLUTARATE + L-arogenate in the plastid. PREPHENATE-TRANSAMINE-RXN:glutamate-prephenate aminotransferase (EC 2.6.1.79), no gene assigned.
- L-arogenate + H+ => L-Phenylalanine + H2O + CARBON-DIOXIDE in the plastid. CARBOXYCYCLOHEXADIENYL-DEHYDRATASE-RXN:Carboxycyclohexadienyl dehydratase (EC 4.2.1.91), no gene assigned.